Nicotinate and nicotinamide metabolism - Hymenobacter sp. NBH84
KEGG pathway hyme00760
Organism: Hymenobacter sp. NBH84
Derived from the reference map by orthology, which does not show that the pathway is active here.
Only part of this genome's gene assignments is listed here.
Class: Metabolism > Metabolism of cofactors and vitamins

Reactions:
Deamino-NAD+ => NAD+. ATP + Deamino-NAD+ + L-Glutamine + H2O <=> AMP + Diphosphate + NAD+ + L-Glutamate (R00257, EC 6.3.5.1). Catalysed by NAD+ synthase (glutamine-hydrolysing): nadE (F1C16_01745).
